Bradyrhizobium_SEED_model (jplfaria/play): Lysine biosynthesis
Organism: an organism or community that the file does not name
5 reactions.
The model file names no subsystems; reactions are grouped by the subsystem or pathway that their identifiers have in BiGG, VMH, KEGG or MetaCyc, so a group may be only a fragment of its pathway.

- L-2-Amino-6-oxopimelate → H2O + H+ + tetrahydrodipicolinate in the cytosol_0. rxn03012 (EC 3.5.99.-), encoded by unknown gene.
- meso-2,6-Diaminopimelate + H+ → L-Lysine + CO2 in the cytosol_0. meso 2 6 diaminoheptanedioate carboxy lyase L lysine forming (EC 4.1.1.20), encoded by unknown gene.
- NADPH + H+ + Dihydrodipicolinate → tetrahydrodipicolinate + NADP in the cytosol_0. 2,3,4,5-Tetrahydrodipicolinate:NADP+ oxidoreductase (EC 1.3.1.26), encoded by unknown gene.
- ATP + meso-2,6-Diaminopimelate + UDP-N-acetylmuramoyl-L-alanyl-D-glutamate → ADP + Phosphate + UDP-N-acetylmuramoyl-L-alanyl-D-gamma-glutamyl-meso-2-6-diaminopimelate + H+ in the cytosol_0. UDP N acetylmuramoyl L alanyl D glutamate L meso 2 6 diaminoheptanedioate gamma ligase ADP forming (EC 6.3.2.13), encoded by unknown gene.
- ATP + Ala-Ala + UDP-N-acetylmuramoyl-L-alanyl-D-gamma-glutamyl-meso-2-6-diaminopimelate → ADP + UDP-N-acetylmuramoyl-L-alanyl-D-glutamyl-6-carboxy-L-lysyl-D-alanyl- D-alanine + H+ + Phosphate in the cytosol_0. UDP N acetylmuramoyl L alanyl D glutamyl meso 2 6 diaminoheptanedioate D alanyl D alanine ligaseADP forming (EC 6.3.2.10, 6.3.2.15), encoded by unknown gene.